Lipids in an organism or community that the file does not name
Subsystem of ZS_bin_11_pep (JianfengLiu1/Biohydrogen_GEMs_iMeta), a genome-scale metabolic model of an organism or community that the file does not name. It holds 7 reactions and 6 genes.
The model file names no subsystems; reactions are grouped by the subsystem or pathway that their identifiers have in BiGG, VMH, KEGG or MetaCyc, so a group may be only a fragment of its pathway.

1. Acetyl CoA C acyltransferase  decanoyl CoA (ACACT5r_1), EC 2.3.1.16
   Acetyl-CoA + Decanoyl CoA <-> 3-Oxododecanoyl-CoA + Coenzyme A  (cytosol)

2. Acetyl CoA C acyltransferase  dodecanoyl CoA (ACACT6r_1)
   Acetyl-CoA + Dodecanoyl CoA n C120CoA <-> 3-Oxotetradecanoyl-CoA + Coenzyme A  (cytosol)

3. Acyl CoA dehydrogenase  decanoyl CoA (ACOAD4_1), EC 1.3.99.3
   Decanoyl CoA + Nicotinamide adenine dinucleotide <-> Trans-Dec-2-enoyl-CoA + H+ + Nicotinamide adenine dinucleotide - reduced  (cytosol)
   Genes: ZS_bin_11_GM001038

4. Acyl CoA dehydrogenase  dodecanoyl CoA (ACOAD5_1)
   Dodecanoyl CoA n C120CoA + Nicotinamide adenine dinucleotide <-> H+ + Nicotinamide adenine dinucleotide - reduced + Trans Dodec 2 enoyl CoA  (cytosol)
   Genes: ZS_bin_11_GM001038

5. 3 hydroxyacyl CoA dehydratase  3 hydroxydodecanoyl CoA (ECOAH5_1), EC 4.2.1.17, 4.2.1.74
   (S)-3-Hydroxydodecanoyl-CoA <-> H2O + Trans Dodec 2 enoyl CoA  (cytosol)

6. Acyl-CoA dehydrogenase (hexadecanoyl-CoA) (ACOAD7)
   Nicotinamide adenine dinucleotide + Palmitoyl-CoA (n-C16:0CoA) <-> H+ + Trans-Hexadec-2-enoyl-CoA + Nicotinamide adenine dinucleotide - reduced  (cytosol)
   Genes: ZS_bin_11_GM001038

7. B-ketoacyl synthetase (n-C14:0) (KAS2), EC 2.3.1.41
   Acetyl-CoA + 17 H+ + 6 Malonyl CoA + 12 Nicotinamide adenine dinucleotide phosphate - reduced -> 6 CO2 + 7 Coenzyme A + 5 H2O + 12 Nicotinamide adenine dinucleotide phosphate + Tetradecanoate (n-C14:0)  (cytosol)
   Genes: (ZS_bin_11_GM000651 and ZS_bin_11_GM000653 and ZS_bin_11_GM000654 and ZS_bin_11_GM000655) or (ZS_bin_11_GM000653 and ZS_bin_11_GM000654 and ZS_bin_11_GM000655 and ZS_bin_11_GM000656)